Terpenoid backbone biosynthesis in an organism or community that the file does not name
Subsystem of Draft_meliloti_refined_model (diCenzo-GC/Tn-Core), a genome-scale metabolic model of an organism or community that the file does not name. It holds 14 reactions and 8 genes.
The model file names no subsystems; reactions are grouped by the subsystem or pathway that their identifiers have in BiGG, VMH, KEGG or MetaCyc, so a group may be only a fragment of its pathway.

- H+ + NADPH + 1-Hydroxy-2-methyl-2-butenyl 4-diphosphate → H2O + NADP + DMAPP in the cytosol. dimethyallyl diphosphate:NADP+ oxidoreductase (EC 1.17.1.2), encoded by smc00016. PROTEIN_ASSOCIATION:smc00016
- DMAPP + Isopentenyldiphosphate → PPi + H+ + Geranyldiphosphate in the cytosol. Dimethylallyl-diphosphate:isopentenyl-diphosphate (EC 2.5.1.1), encoded by smc03884 and unknown genes. PROTEIN_ASSOCIATION:(smc03884 and Unknown and Unknown and Unknown)
- Isopentenyldiphosphate + Geranyldiphosphate → PPi + H+ + Farnesyldiphosphate in the cytosol. Geranyl-diphosphate:isopentenyl-diphosphate geranyltrans-transferase (EC 2.5.1.10), encoded by unknown genes and smc03884) or smc03884. PROTEIN_ASSOCIATION:((Unknown and Unknown and Unknown and smc03884) or smc03884)
- Isopentenyldiphosphate + Farnesyldiphosphate → PPi + H+ + Geranylgeranyl diphosphate in the cytosol. trans trans Farnesyl diphosphate isopentenyl diphosphate farnesyltranstransferase (EC 2.5.1.29), encoded by smc02055. PROTEIN_ASSOCIATION:smc02055
- 8 Isopentenyldiphosphate + Farnesyldiphosphate ⇌ 8 PPi + 8 H+ + Bactoprenyl diphosphate in the cytosol. Undecaprenyl diphosphate synthase (EC 2.5.1.31), encoded by smc02097. PROTEIN_ASSOCIATION:smc02097
- 3 Isopentenyldiphosphate + Farnesyldiphosphate → 3 PPi + 3 H+ + all-trans-Hexaprenyl diphosphate in the cytosol. 2E 6E farnesyl diphosphate isopentenyl diphosphate farnesyltranstransferase adding 3 isopentenyl units (EC 2.5.1.83), encoded by unknown gene. PROTEIN_ASSOCIATION:Unknown
- NADP + 2-C-methyl-D-erythritol4-phosphate ⇌ H+ + NADPH + 1-deoxy-D-xylulose5-phosphate in the cytosol. 1-Deoxy-D-xylulose-5-phosphate isomeroreductase (EC 1.1.1.267), encoded by smc03105. PROTEIN_ASSOCIATION:smc03105
- H+ + NADH + 1-Hydroxy-2-methyl-2-butenyl 4-diphosphate → H2O + NAD + DMAPP in the cytosol. 1-hydroxy-2-methyl-2-(E)-butenyl 4-diphosphate reductase (dmpp) (EC 1.17.1.2), encoded by smc00016. PROTEIN_ASSOCIATION:smc00016
- ATP + Mevalonic acid ⇌ H+ + ADP + 5-phosphomevalonate in the cytosol. ATP:(R)-mevalonate 5-phosphotransferase (EC 2.7.1.36), encoded by smc02164. PROTEIN_ASSOCIATION:smc02164
- H+ + NADH + 1-Hydroxy-2-methyl-2-butenyl 4-diphosphate → H2O + NAD + Isopentenyldiphosphate in the cytosol. isopentenyl diphosphate NAD plus oxidoreductase (EC 1.17.1.2), encoded by smc00016. PROTEIN_ASSOCIATION:smc00016
- CTP + 2-C-methyl-D-erythritol4-phosphate ⇌ PPi + 4--cytidine5-diphospho-2-C-methyl-D-erythritol in the cytosol. CTP: 2-C-Methyl-D-erythritol 4-phosphate cytidylyltransferase (EC 2.7.7.60), encoded by smc01040. PROTEIN_ASSOCIATION:smc01040
- ATP + 4--cytidine5-diphospho-2-C-methyl-D-erythritol ⇌ H+ + ADP + 2-phospho-4--cytidine5-diphospho-2-C-methyl-D-erythritol in the cytosol. ATP 4 Cytidine 5 diphospho 2 C methyl D erythritol 2 phosphotransferase (EC 2.7.1.148), encoded by smc00862. PROTEIN_ASSOCIATION:smc00862
- 2-phospho-4--cytidine5-diphospho-2-C-methyl-D-erythritol ⇌ CMP + 2-C-methyl-D-erythritol2-4-cyclodiphosphate in the cytosol. 2 Phospho 4 cytidine 5 diphospho 2 C methyl D erythritol CMP lyase cyclizing (EC 4.6.1.12), encoded by smc01040. PROTEIN_ASSOCIATION:(smc01040 or (sma0464 or smc01491 or smb21257 or sma1789 or sma1591 or smb20707))
- H+ + NADPH + 1-Hydroxy-2-methyl-2-butenyl 4-diphosphate → H2O + NADP + Isopentenyldiphosphate in the cytosol. isopentenyl-diphosphate:NAD(P)+ oxidoreductase (EC 1.17.1.2), encoded by smc00016. PROTEIN_ASSOCIATION:smc00016

Genes: smc00016, smc02055, smc03105, smc01040, smc00862, smc02164, smc03884, smc02097